Biosynthesis of secondary metabolites - Plectropomus leopardus (leopard coralgrouper) (part 3 of 3)
KEGG pathway plep01110
Organism: Plectropomus leopardus (leopard coralgrouper) (Eukaryotes > Animals > Fishes > other Teleostei)
Projected from a reference pathway through KEGG orthologs, so not all of it need apply to this organism.

[Further reactions]
- 2-Oxoadipate <=> Glutaryl-CoA. 2-Oxoadipate + CoA + NAD+ <=> Glutaryl-CoA + CO2 + NADH + H+ (R01933, EC 1.2.1.-). Catalysed by dihydrolipoyl dehydrogenase: dld; 2-oxoglutarate dehydrogenase E2 component (dihydrolipoamide succinyltransferase): dlst, 121955220; 2-oxoadipate dehydrogenase E1 component: dhtkd1 (121949834).
- Glutaryl-CoA <=> Crotonoyl-CoA. Glutaryl-CoA + Electron-transferring flavoprotein <=> Crotonoyl-CoA + Reduced electron-transferring flavoprotein + CO2 (R02488, EC 1.3.8.6). Catalysed by glutaryl-CoA dehydrogenase: gcdha (121942115), 121957217.
- L-2-Aminoadipate <=> L-2-Aminoadipate 6-semialdehyde. L-2-Aminoadipate 6-semialdehyde + NAD+ + H2O <=> L-2-Aminoadipate + NADH + H+ (R03102, EC 1.2.1.31). Catalysed by aldehyde dehydrogenase family 7 member A1: aldh7a1.
- L-2-Aminoadipate <=> L-2-Aminoadipate 6-semialdehyde. L-2-Aminoadipate 6-semialdehyde + NADP+ + H2O <=> L-2-Aminoadipate + NADPH + H+ (R03103, EC 1.2.1.31). Catalysed by aldehyde dehydrogenase family 7 member A1: aldh7a1.
- Cephalosporin C <=> (7R)-7-(5-Carboxy-5-oxopentanoyl)aminocephalosporinate. Cephalosporin C + H2O + Oxygen <=> (7R)-7-(5-Carboxy-5-oxopentanoyl)aminocephalosporinate + Ammonia + Hydrogen peroxide (R07400, EC 1.4.3.3). Catalysed by D-amino-acid oxidase: 121944554.
- S-Adenosyl-L-methionine <=> S-Adenosylmethioninamine. S-Adenosyl-L-methionine + H+ <=> S-Adenosylmethioninamine + CO2 (R00178, EC 4.1.1.50). Catalysed by S-adenosylmethionine decarboxylase: amd1 (121955210).
- L-Arginine <=> Urea + L-Ornithine. L-Arginine + H2O <=> L-Ornithine + Urea (R00551, EC 3.5.3.1). Catalysed by arginase: arg2 (121953409), arg1 (121959289).
- L-Arginine <=> L-Citrulline. 2 L-Arginine + 4 Oxygen + 3 NADPH + 3 H+ <=> 2 Nitric oxide + 2 L-Citrulline + 3 NADP+ + 4 H2O (R00557, EC 1.14.13.39). Catalysed by nitric-oxide synthase, brain: nos1 (121943974).
- Propanoyl-CoA <=> (S)-Methylmalonyl-CoA. ATP + Propanoyl-CoA + HCO3- <=> ADP + Orthophosphate + (S)-Methylmalonyl-CoA (R01859, EC 6.4.1.3). Catalysed by propionyl-CoA carboxylase alpha subunit: pcca (121954916); propionyl-CoA carboxylase beta subunit: pccb (121953513).
- Isocitrate <=> 2-Oxoglutarate. Isocitrate + NAD+ <=> 2-Oxoglutarate + CO2 + NADH + H+ (R00709, EC 1.1.1.41). Catalysed by isocitrate dehydrogenase (NAD+): idh3g (121946840), 121947067, idh3a (121949743), idh3b (121954686).
- Isocitrate <=> Oxalosuccinate. Isocitrate + NADP+ <=> Oxalosuccinate + NADPH + H+ (R01899, EC 1.1.1.42). Catalysed by isocitrate dehydrogenase: idh1 (121949344), idh2 (121949762), 121961704.
- Oxalosuccinate <=> 2-Oxoglutarate. Oxalosuccinate <=> 2-Oxoglutarate + CO2 (R00268, EC 1.1.1.42). Catalysed by isocitrate dehydrogenase: idh1, idh2, 121961704.
- (S)-Malate <=> Fumarate. (S)-Malate <=> Fumarate + H2O (R01082, EC 4.2.1.2). Catalysed by fumarate hydratase, class II: fh (121937915).
- D-Glucose 1-phosphate <=> alpha-D-Glucose 6-phosphate (R00959, EC 5.4.2.2). Catalysed by phosphoglucomutase: pgm1 (121941306), 121951630; phosphoglucomutase / phosphopentomutase: pgm2 (121941965).
- alpha-D-Glucose 6-phosphate <=> beta-D-Glucose 6-phosphate (R02739, EC 5.3.1.9). Catalysed by glucose-6-phosphate isomerase: gpib (121942891), gpia (121966093).
- beta-D-Glucose 6-phosphate <=> D-Glucono-1,5-lactone 6-phosphate. beta-D-Glucose 6-phosphate + NADP+ <=> D-Glucono-1,5-lactone 6-phosphate + NADPH + H+ (R02736, EC 1.1.1.363, 1.1.1.49). Catalysed by glucose-6-phosphate 1-dehydrogenase: 121946659, 121946730; hexose-6-phosphate dehydrogenase: h6pd (121949736).
- D-Glucono-1,5-lactone 6-phosphate <=> 6-Phospho-D-gluconate. D-Glucono-1,5-lactone 6-phosphate + H2O <=> 6-Phospho-D-gluconate (R02035, EC 3.1.1.31). Catalysed by 6-phosphogluconolactonase: pgls (121956542); hexose-6-phosphate dehydrogenase: h6pd.
- 6-Phospho-D-gluconate <=> D-Ribulose 5-phosphate. 6-Phospho-D-gluconate + NADP+ <=> D-Ribulose 5-phosphate + CO2 + NADPH + H+ (R01528, EC 1.1.1.44). Catalysed by 6-phosphogluconate dehydrogenase: pgd (121946511).
- 6-Phospho-D-gluconate <=> D-Ribulose 5-phosphate. 6-Phospho-D-gluconate + NAD+ <=> D-Ribulose 5-phosphate + CO2 + NADH + H+ (R10221, EC 1.1.1.343). Catalysed by 6-phosphogluconate dehydrogenase: pgd.
- beta-D-Glucose 6-phosphate <=> D-Glucono-1,5-lactone 6-phosphate. beta-D-Glucose 6-phosphate + NAD+ <=> D-Glucono-1,5-lactone 6-phosphate + NADH + H+ (R10907, EC 1.1.1.363). Catalysed by glucose-6-phosphate 1-dehydrogenase: 121946659, 121946730.
- alpha-D-Glucose 6-phosphate <=> beta-D-Fructose 6-phosphate (R02740, EC 5.3.1.9). Catalysed by glucose-6-phosphate isomerase: gpib, gpia.
- alpha-D-Glucose 6-phosphate <=> D-Fructose 6-phosphate (R13199, EC 5.3.1.9). Catalysed by glucose-6-phosphate isomerase: gpib, gpia.
- D-Glucose 1-phosphate <=> D-Glucose 6-phosphate (R08639, EC 5.4.2.2). Catalysed by phosphoglucomutase: pgm1, 121951630.
- D-Glucose 6-phosphate <=> D-Glucose. ATP + D-Glucose <=> ADP + D-Glucose 6-phosphate (R00299, EC 2.7.1.1, 2.7.1.2). Catalysed by hexokinase: 121942360, hk2 (121944859), 121952734, 121953002, hk1 (121953086); glucokinase: gck (121944522).
- D-Glucono-1,5-lactone <=> D-Gluconic acid. D-Glucono-1,5-lactone + H2O <=> D-Gluconic acid (R01519, EC 3.1.1.17). Catalysed by gluconolactonase: rgn (121962960).
- D-Gluconic acid <=> 6-Phospho-D-gluconate. ATP + D-Gluconic acid <=> ADP + 6-Phospho-D-gluconate (R01737, EC 2.7.1.12). Catalysed by gluconokinase: 121943903.
- D-Glucose 6-phosphate <=> D-Glucose. D-Glucose 6-phosphate + H2O <=> D-Glucose + Orthophosphate (R00303, EC 3.1.3.9). Catalysed by glucose-6-phosphatase: 121949431, 121957029, g6pc1a.1 (121958370), g6pc3 (121959177), g6pc1a.2 (121959223).
- D-Glucose 6-phosphate <=> D-Fructose 6-phosphate (R00771, EC 5.3.1.9). Catalysed by glucose-6-phosphate isomerase: gpib, gpia.
- D-Glucose 6-phosphate <=> 1D-myo-Inositol 3-phosphate (R07324, EC 5.5.1.4). Catalysed by myo-inositol-1-phosphate synthase: 121954128.
- 1D-myo-Inositol 3-phosphate <=> myo-Inositol. 1D-myo-Inositol 3-phosphate + H2O <=> myo-Inositol + Orthophosphate (R01187, EC 3.1.3.25). Catalysed by myo-inositol-1(or 4)-monophosphatase: 121939752, 121960612, 121960834, 121965546.
- Starch <=> D-Glucose 1-phosphate. Starch + Orthophosphate <=> Amylose + D-Glucose 1-phosphate (R02111, EC 2.4.1.1). Catalysed by glycogen phosphorylase: pygma (121952781), pygl (121954058), 121961994; glycogen debranching enzyme: agla (121951216).
- Starch <=> Maltose + Dextrin. Starch <=> Dextrin + Maltose (R02112, EC 3.2.1.1). Catalysed by alpha-amylase: 121951176, 121951811.
- Maltodextrin <=> Maltose. Maltodextrin + H2O <=> Maltose (R11262, EC 3.2.1.1). Catalysed by alpha-amylase: 121951176, 121951811.
- alpha,alpha-Trehalose <=> D-Glucose. alpha,alpha-Trehalose + H2O <=> 2 D-Glucose (R00010, EC 3.2.1.28). Catalysed by alpha,alpha-trehalase: treh (121943782).
- Succinate <=> Succinyl-CoA. GTP + Succinate + CoA <=> GDP + Orthophosphate + Succinyl-CoA (R00432, EC 6.2.1.4). Catalysed by succinyl-CoA synthetase alpha subunit: suclg1 (121942591); succinyl-CoA synthetase beta subunit: sucla2 (121949026), suclg2 (121949823).
- Succinate <=> Succinyl-CoA. ITP + Succinate + CoA <=> IDP + Orthophosphate + Succinyl-CoA (R00727, EC 6.2.1.4). Catalysed by succinyl-CoA synthetase alpha subunit: suclg1; succinyl-CoA synthetase beta subunit: sucla2, suclg2.
- Succinate <=> Fumarate. Quinone + Succinate <=> Hydroquinone + Fumarate (R02164, EC 1.3.5.1). Catalysed by succinate dehydrogenase (ubiquinone) flavoprotein subunit: sdha (121945457); succinate dehydrogenase (ubiquinone) iron-sulfur subunit: 121947028, sdhb (121956469), 121965683; succinate dehydrogenase (ubiquinone) cytochrome b560 subunit: sdhc (121951583); succinate dehydrogenase (ubiquinone) membrane anchor subunit: 121938732, 121943166.
- L-Threonine <=> Glycine. L-Threonine <=> Glycine + Acetaldehyde (R00751, EC 4.1.2.48). Catalysed by threonine aldolase: tha1 (121958406).
- L-Threonine <=> 2-Oxobutanoate. L-Threonine <=> 2-Oxobutanoate + Ammonia (R00996, EC 4.3.1.19). Catalysed by threonine dehydratase: 121954698; L-serine/L-threonine ammonia-lyase: 121944115, sdsl.
- Aminofructose 6-phosphate <=> Iminoerythrose 4-phosphate. Aminofructose 6-phosphate + D-Ribose 5-phosphate <=> Iminoerythrose 4-phosphate + Sedoheptulose 7-phosphate (R06590, EC 2.2.1.1). Catalysed by transketolase: tktb, 121947100, tkta.
- Cadaverine <=> 5-Aminopentanal. Cadaverine + H2O + Oxygen <=> 5-Aminopentanal + Ammonia + Hydrogen peroxide (R06740, EC 1.4.3.21). Catalysed by primary-amine oxidase: 121956185, aoc2.
- AMP <=> ADP. ADP + H2O <=> AMP + Orthophosphate (R00122, EC 3.6.1.5). Catalysed by apyrase: entpd3, entpd1.
- AMP <=> ADP. ATP + AMP <=> 2 ADP (R00127, EC 2.7.4.3). Catalysed by adenylate kinase: ak6 (121944548); adenylate/nucleoside-diphosphate kinase: ak9.
- AMP <=> IMP. AMP + H2O <=> IMP + Ammonia (R00181, EC 3.5.4.6). Catalysed by AMP deaminase: ampd3a (121943016), ampd2b (121946604), ampd1 (121947302), ampd3b (121949661), 121956315.
- IMP <=> 1-(5'-Phosphoribosyl)-5-formamido-4-imidazolecarboxamide. IMP + H2O <=> 1-(5'-Phosphoribosyl)-5-formamido-4-imidazolecarboxamide (R01127, EC 3.5.4.10). Catalysed by phosphoribosylaminoimidazolecarboxamide formyltransferase / IMP cyclohydrolase: atic (121942811).
- IMP <=> Xanthosine 5'-phosphate. IMP + NAD+ + H2O <=> Xanthosine 5'-phosphate + NADH + H+ (R01130, EC 1.1.1.205). Catalysed by IMP dehydrogenase: impdh2 (121946997), impdh1a (121950550), impdh1b (121961144).
- Xanthosine 5'-phosphate <=> Xanthine. Xanthosine 5'-phosphate + Diphosphate <=> Xanthine + 5-Phospho-alpha-D-ribose 1-diphosphate (R02142, EC 2.4.2.8). Catalysed by hypoxanthine phosphoribosyltransferase: hprt1 (121947740), hprt1l (121950681).
- Xanthosine 5'-phosphate <=> Xanthosine. Xanthosine 5'-phosphate + H2O <=> Xanthosine + Orthophosphate (R02719, EC 3.1.3.5). Catalysed by 5'-nucleotidase: nt5c2b (121941760), 121950439, 121953267, nt5c2a (121954601), nt5c1bb (121955994), nt5c1aa (121958331), nt5m (121958879), nt5c2l1 (121959695).
- Xanthosine <=> Xanthine. Xanthosine + Orthophosphate <=> Xanthine + alpha-D-Ribose 1-phosphate (R02297, EC 2.4.2.1). Catalysed by purine-nucleoside phosphorylase: pnp4b (121945975), pnp6 (121950311), pnp4a (121951456), 121951554, pnp5a (121962334).
- AMP <=> ADP. Nucleoside triphosphate + AMP <=> NDP + ADP (R00333, EC 2.7.4.10). Catalysed by nucleoside-triphosphate--adenylate kinase: ak3 (121959644).
- L-Asparagine <=> L-Aspartate. L-Asparagine + H2O <=> L-Aspartate + Ammonia (R00485, EC 3.5.1.1). Catalysed by L-asparaginase / beta-aspartyl-peptidase: asrgl1 (121954369), si:dkey-103j14.5 (121955042).
- Sulfate <=> Adenylyl sulfate. ATP + Sulfate <=> Diphosphate + Adenylyl sulfate (R00529, EC 2.7.7.4). Catalysed by 3'-phosphoadenosine 5'-phosphosulfate synthase: papss1 (121941825), 121954971.
- L-Asparagine <=> L-Aspartate. ATP + L-Aspartate + L-Glutamine + H2O <=> AMP + Diphosphate + L-Asparagine + L-Glutamate (R00578, EC 6.3.5.4). Catalysed by asparagine synthase (glutamine-hydrolysing): asns (121957804), 121963499.
- N-Acetylornithine <=> L-Ornithine. N-Acetylornithine + H2O <=> Acetate + L-Ornithine (R00669, EC 3.5.1.14). Catalysed by aminoacylase: 121961092.
- (S)-Lactate <=> Pyruvate. (S)-Lactate + NAD+ <=> Pyruvate + NADH + H+ (R00703, EC 1.1.1.27). Catalysed by L-lactate dehydrogenase: ldhbb (121950079), ldha (121950728), ldhba (121961319).
- Ethanol <=> Acetaldehyde. Ethanol + NADP+ <=> Acetaldehyde + NADPH + H+ (R00746, EC 1.1.1.2). Catalysed by alcohol dehydrogenase (NADP+): akr1a1b (121941167), akr1a1a (121944190).
- Ethanol <=> Acetaldehyde. Ethanol + NAD+ <=> Acetaldehyde + NADH + H+ (R00754, EC 1.1.1.1). Catalysed by S-(hydroxymethyl)glutathione dehydrogenase / alcohol dehydrogenase: 121947984, 121948215, 121953396, 121953486, 121953487, 121953506, 121953632, 121953643, 121953889.
- 5-Phosphoribosylamine <=> 5-Phospho-alpha-D-ribose 1-diphosphate. 5-Phosphoribosylamine + Diphosphate + L-Glutamate <=> L-Glutamine + 5-Phospho-alpha-D-ribose 1-diphosphate + H2O (R01072, EC 2.4.2.14). Catalysed by amidophosphoribosyltransferase: ppat (121940281).
- L-Leucine <=> 4-Methyl-2-oxopentanoate. L-Leucine + 2-Oxoglutarate <=> 4-Methyl-2-oxopentanoate + L-Glutamate (R01090, EC 2.6.1.42). Catalysed by branched-chain amino acid aminotransferase: bcat2, bcat1.
- Butanoyl-CoA <=> Crotonoyl-CoA. Butanoyl-CoA + FAD <=> FADH2 + Crotonoyl-CoA (R01175, EC 1.3.3.6, 1.3.8.1, 1.3.8.7). Catalysed by acyl-CoA oxidase: acox1, acox3; butyryl-CoA dehydrogenase: acads (121959828), 121965722; acyl-CoA dehydrogenase: acadm (121951897); short-chain 2-methylacyl-CoA dehydrogenase: acadsb (121959173).
- alpha-D-Glucose <=> beta-D-Glucose (R01602, EC 5.1.3.3). Catalysed by aldose 1-epimerase: galm (121954548).
- beta-D-Glucose <=> beta-D-Glucose 6-phosphate. ATP + beta-D-Glucose <=> ADP + beta-D-Glucose 6-phosphate (R01600, EC 2.7.1.1, 2.7.1.2). Catalysed by hexokinase: 121942360, hk2, 121952734, 121953002, hk1; glucokinase: gck.
- beta-D-Glucose <=> beta-D-Glucose 6-phosphate. beta-D-Glucose + ADP <=> beta-D-Glucose 6-phosphate + AMP (R09086, EC 2.7.1.147). Catalysed by ADP-dependent glucokinase: adpgk (121950689), adpgk2 (121950805).
- alpha-D-Glucose <=> alpha-D-Glucose 6-phosphate. ATP + alpha-D-Glucose <=> ADP + alpha-D-Glucose 6-phosphate (R01786, EC 2.7.1.1, 2.7.1.2). Catalysed by hexokinase: 121942360, hk2, 121952734, 121953002, hk1; glucokinase: gck.
- (S)-3-Hydroxybutanoyl-CoA <=> Acetoacetyl-CoA. (S)-3-Hydroxybutanoyl-CoA + NAD+ <=> Acetoacetyl-CoA + NADH + H+ (R01975, EC 1.1.1.35). Catalysed by enoyl-CoA hydratase / 3-hydroxyacyl-CoA dehydrogenase / 3,2-trans-enoyl-CoA isomerase: ehhadh (121948720).
- 2-Hexaprenyl-3-methyl-5-hydroxy-6-methoxy-1,4-benzoquinone <=> Ubiquinone-6. 2-Hexaprenyl-3-methyl-5-hydroxy-6-methoxy-1,4-benzoquinone + S-Adenosyl-L-methionine <=> Ubiquinone-6 + S-Adenosyl-L-homocysteine (R02175, EC 2.1.1.64). Catalysed by polyprenyldihydroxybenzoate methyltransferase / 3-demethylubiquinol 3-O-methyltransferase: coq3.
- Bilirubin <=> Bilirubin beta-diglucuronide. 2 UDP-glucuronate + Bilirubin <=> 2 UDP + Bilirubin beta-diglucuronide (R02389, EC 2.4.1.17). Catalysed by glucuronosyltransferase: 121940794, 121944180, 121944187, 121944194, 121944434, 121944435, 121959257, 121964788, 121964894, 121965133.
- Bilirubin <=> Biliverdin. Bilirubin + NAD+ <=> Biliverdin + NADH + H+ (R02391, EC 1.3.1.24). Catalysed by biliverdin reductase: blvra (121951682); biliverdin reductase / flavin reductase: blvrb (121943190).
- Bilirubin <=> Biliverdin. Bilirubin + NADP+ <=> Biliverdin + NADPH + H+ (R02393, EC 1.3.1.24). Catalysed by biliverdin reductase: blvra; biliverdin reductase / flavin reductase: blvrb.
- Prunasin <=> Mandelonitrile. Prunasin + H2O <=> Mandelonitrile + D-Glucose (R02558, EC 3.2.1.21). Catalysed by beta-glucosidase: gba3.
- Long-chain acyl-CoA <=> Long-chain fatty acid. Long-chain acyl-CoA + H2O <=> Long-chain fatty acid + CoA (R09450, EC 3.1.2.2). Catalysed by acyl-coenzyme A thioesterase 1/2/4: 121950608, 121951707, acot20 (121955354); acyl-coenzyme A thioesterase THEM4: them4 (121945200); acyl-coenzyme A thioesterase 7: acot7 (121947039).
- Long-chain acyl-CoA <=> Long-chain alcohol. Long-chain acyl-CoA + 2 NADPH + 2 H+ <=> Long-chain alcohol + 2 NADP+ + CoA (R10104, EC 1.2.1.84). Catalysed by alcohol-forming fatty acyl-CoA reductase: far1 (121950048), si:dkey-97m3.1 (121961165).
- Prunasin <=> Amygdalin. Prunasin + D-Glucose <=> Amygdalin + H2O (R02985, EC 3.2.1.21). Catalysed by beta-glucosidase: gba3.
- (S)-3-Hydroxybutanoyl-CoA <=> Crotonoyl-CoA. (S)-3-Hydroxybutanoyl-CoA <=> Crotonoyl-CoA + H2O (R03026, EC 4.2.1.17). Catalysed by enoyl-CoA hydratase: echs1 (121940664), echs1 (121954771); enoyl-CoA hydratase / 3-hydroxyacyl-CoA dehydrogenase / 3,2-trans-enoyl-CoA isomerase: ehhadh; enoyl-CoA hydratase / long-chain 3-hydroxyacyl-CoA dehydrogenase: hadhab (121953563), hadhaa (121955566).
- (S)-2-Methylbutanoyl-CoA <=> 2-Methylbut-2-enoyl-CoA. (S)-2-Methylbutanoyl-CoA + Acceptor <=> 2-Methylbut-2-enoyl-CoA + Reduced acceptor (R03172, EC 1.3.8.1, 1.3.8.5, 1.3.8.7). Catalysed by butyryl-CoA dehydrogenase: acads, 121965722; acyl-CoA dehydrogenase: acadm; short-chain 2-methylacyl-CoA dehydrogenase: acadsb.
- Links (S)-2-Methylbutanoyl-CoA and CoA. (S)-2-Methylbutanoyl-CoA + Enzyme N6-(dihydrolipoyl)lysine <=> CoA + [Dihydrolipoyllysine-residue (2-methylpropanoyl)transferase] S-(2-methylbutanoyl)dihydrolipoyllysine (R03174, EC 2.3.1.168). Catalysed by 2-oxoisovalerate dehydrogenase E2 component (dihydrolipoyl transacylase): dbt (121941353).
- Lathosterol <=> 5alpha-Cholest-8-en-3beta-ol (R03353, EC 5.3.3.5). Catalysed by cholestenol Delta-isomerase: ebp.
- Calcidiol <=> Vitamin D3. Calcidiol + [Oxidized NADPH---hemoprotein reductase] + H2O <=> Vitamin D3 + [Reduced NADPH---hemoprotein reductase] + Oxygen (R03611, EC 1.14.14.24). Catalysed by vitamin D 25-hydroxylase: cyp2r1 (121944915).
- 5-Phosphoribosylamine <=> 5'-Phosphoribosylglycinamide. ATP + 5-Phosphoribosylamine + Glycine <=> ADP + Orthophosphate + 5'-Phosphoribosylglycinamide (R04144, EC 6.3.4.13). Catalysed by phosphoribosylamine--glycine ligase / phosphoribosylglycinamide formyltransferase / phosphoribosylformylglycinamidine cyclo-ligase: gart (121962768).
- 5'-Phosphoribosylglycinamide <=> 5'-Phosphoribosyl-N-formylglycinamide. 10-Formyltetrahydrofolate + 5'-Phosphoribosylglycinamide <=> Tetrahydrofolate + 5'-Phosphoribosyl-N-formylglycinamide (R04325, EC 2.1.2.2). Catalysed by phosphoribosylamine--glycine ligase / phosphoribosylglycinamide formyltransferase / phosphoribosylformylglycinamidine cyclo-ligase: gart.
- 5'-Phosphoribosyl-N-formylglycinamide <=> 2-(Formamido)-N1-(5'-phosphoribosyl)acetamidine. ATP + 5'-Phosphoribosyl-N-formylglycinamide + L-Glutamine + H2O <=> ADP + Orthophosphate + 2-(Formamido)-N1-(5'-phosphoribosyl)acetamidine + L-Glutamate (R04463, EC 6.3.5.3). Catalysed by phosphoribosylformylglycinamidine synthase: pfas (121941358).
- 2-(Formamido)-N1-(5'-phosphoribosyl)acetamidine <=> Aminoimidazole ribotide. ATP + 2-(Formamido)-N1-(5'-phosphoribosyl)acetamidine <=> ADP + Orthophosphate + Aminoimidazole ribotide (R04208, EC 6.3.3.1). Catalysed by phosphoribosylamine--glycine ligase / phosphoribosylglycinamide formyltransferase / phosphoribosylformylglycinamidine cyclo-ligase: gart.
- 1-(5-Phospho-D-ribosyl)-5-amino-4-imidazolecarboxylate <=> Aminoimidazole ribotide. 1-(5-Phospho-D-ribosyl)-5-amino-4-imidazolecarboxylate <=> Aminoimidazole ribotide + CO2 (R04209, EC 4.1.1.21). Catalysed by phosphoribosylaminoimidazole carboxylase / phosphoribosylaminoimidazole-succinocarboxamide synthase: paics (121940268).
- 1-(5-Phospho-D-ribosyl)-5-amino-4-imidazolecarboxylate <=> 1-(5'-Phosphoribosyl)-5-amino-4-(N-succinocarboxamide)-imidazole. ATP + 1-(5-Phospho-D-ribosyl)-5-amino-4-imidazolecarboxylate + L-Aspartate <=> ADP + Orthophosphate + 1-(5'-Phosphoribosyl)-5-amino-4-(N-succinocarboxamide)-imidazole (R04591, EC 6.3.2.6). Catalysed by phosphoribosylaminoimidazole carboxylase / phosphoribosylaminoimidazole-succinocarboxamide synthase: paics.
- 1-(5'-Phosphoribosyl)-5-amino-4-(N-succinocarboxamide)-imidazole <=> 1-(5'-Phosphoribosyl)-5-amino-4-imidazolecarboxamide. 1-(5'-Phosphoribosyl)-5-amino-4-(N-succinocarboxamide)-imidazole <=> Fumarate + 1-(5'-Phosphoribosyl)-5-amino-4-imidazolecarboxamide (R04559, EC 4.3.2.2). Catalysed by adenylosuccinate lyase: 121940933, adsl (121956718).
- 1-(5'-Phosphoribosyl)-5-amino-4-imidazolecarboxamide <=> 1-(5'-Phosphoribosyl)-5-formamido-4-imidazolecarboxamide. 10-Formyltetrahydrofolate + 1-(5'-Phosphoribosyl)-5-amino-4-imidazolecarboxamide <=> Tetrahydrofolate + 1-(5'-Phosphoribosyl)-5-formamido-4-imidazolecarboxamide (R04560, EC 2.1.2.3). Catalysed by phosphoribosylaminoimidazolecarboxamide formyltransferase / IMP cyclohydrolase: atic.
- (2S,3S)-3-Hydroxy-2-methylbutanoyl-CoA <=> 2-Methylacetoacetyl-CoA. (2S,3S)-3-Hydroxy-2-methylbutanoyl-CoA + NAD+ <=> 2-Methylacetoacetyl-CoA + NADH + H+ (R04203, EC 1.1.1.178, 1.1.1.35). Catalysed by enoyl-CoA hydratase / 3-hydroxyacyl-CoA dehydrogenase / 3,2-trans-enoyl-CoA isomerase: ehhadh; 3-hydroxyacyl-CoA dehydrogenase / 3-hydroxy-2-methylbutyryl-CoA dehydrogenase: hsd17b10 (121947111).
- (2S,3S)-3-Hydroxy-2-methylbutanoyl-CoA <=> 2-Methylbut-2-enoyl-CoA. (2S,3S)-3-Hydroxy-2-methylbutanoyl-CoA <=> 2-Methylbut-2-enoyl-CoA + H2O (R04204, EC 4.2.1.17). Catalysed by enoyl-CoA hydratase: echs1; enoyl-CoA hydratase / 3-hydroxyacyl-CoA dehydrogenase / 3,2-trans-enoyl-CoA isomerase: ehhadh; enoyl-CoA hydratase / long-chain 3-hydroxyacyl-CoA dehydrogenase: hadhab, hadhaa.
- 1,7-Dimethylxanthine <=> 1,7-Dimethyluric acid. 1,7-Dimethylxanthine + Oxygen + H2O <=> 1,7-Dimethyluric acid + Hydrogen peroxide (R07977, EC 1.17.3.2). Catalysed by xanthine dehydrogenase/oxidase: xdh (121962722).
- alpha-D-Glucose <=> alpha-D-Glucose 6-phosphate. alpha-D-Glucose + ADP <=> alpha-D-Glucose 6-phosphate + AMP (R09085, EC 2.7.1.147). Catalysed by ADP-dependent glucokinase: adpgk, adpgk2.
- Very-long-chain (3R)-3-hydroxyacyl-CoA <=> Very-long-chain 3-oxoacyl-CoA. Very-long-chain (3R)-3-hydroxyacyl-CoA + NADP+ <=> Very-long-chain 3-oxoacyl-CoA + NADPH + H+ (R10826, EC 1.1.1.330). Catalysed by 17beta-estradiol 17-dehydrogenase / very-long-chain 3-oxoacyl-CoA reductase: hsd17b12b (121946227), hsd17b12a (121950239), hsd20b2 (121952986).
- Very-long-chain (3R)-3-hydroxyacyl-CoA <=> Very-long-chain trans-2,3-dehydroacyl-CoA. Very-long-chain (3R)-3-hydroxyacyl-CoA <=> Very-long-chain trans-2,3-dehydroacyl-CoA + H2O (R10827, EC 4.2.1.134). Catalysed by very-long-chain (3R)-3-hydroxyacyl-CoA dehydratase: 121946343, hacd2 (121949013), hacd3 (121949811), hacd1 (121961017), hacd4 (121961988).
- Very-long-chain trans-2,3-dehydroacyl-CoA <=> Very-long-chain acyl-CoA. Very-long-chain acyl-CoA + NADP+ <=> Very-long-chain trans-2,3-dehydroacyl-CoA + NADPH + H+ (R10828, EC 1.3.1.93). Catalysed by very-long-chain enoyl-CoA reductase: tecra (121956431), tecrl2a (121960674).
- UDP-glucose <=> D-Glucose 1-phosphate. UDP-glucose + H2O <=> UMP + D-Glucose 1-phosphate (R00287, EC 3.6.1.9). Catalysed by ectonucleotide pyrophosphatase/phosphodiesterase family member 1/3: enpp1 (121955127), 121958217.
- UDP-glucose <=> D-Glucose 1-phosphate. UTP + D-Glucose 1-phosphate <=> Diphosphate + UDP-glucose (R00289, EC 2.7.7.9). Catalysed by UTP--glucose-1-phosphate uridylyltransferase: 121938123, ugp2b (121954464).
- UDP-glucose <=> Amylose. UDP-glucose + Amylose <=> UDP + Amylose (R00292, EC 2.4.1.11). Catalysed by glycogen synthase: gys1 (121956563), gys2 (121961081), 121963629; glycogenin: 121954056, 121960918.
- D-Fructose <=> D-Fructose 6-phosphate. ATP + D-Fructose <=> ADP + D-Fructose 6-phosphate (R00760, EC 2.7.1.1). Catalysed by hexokinase: 121942360, hk2, 121952734, 121953002, hk1.
- Sucrose <=> D-Fructose. Sucrose + H2O <=> D-Fructose + D-Glucose (R00801, EC 3.2.1.20). Catalysed by maltase-glucoamylase: si (121943416); lysosomal alpha-glucosidase: gaa2 (121942064), gaa (121957091); neutral alpha-glucosidase C: ganc (121953731).
- (S)-3-Methyl-2-oxopentanoic acid + Enzyme N6-(lipoyl)lysine <=> [Dihydrolipoyllysine-residue (2-methylpropanoyl)transferase] S-(2-methylbutanoyl)dihydrolipoyllysine + CO2 (R04225, EC 1.2.4.4). Catalysed by 2-oxoisovalerate dehydrogenase E1 component subunit alpha: bckdha (121942890); 2-oxoisovalerate dehydrogenase E1 component subunit beta: bckdhb (121945840).
- Enzyme N6-(dihydrolipoyl)lysine + NAD+ <=> Enzyme N6-(lipoyl)lysine + NADH + H+ (R07618, EC 1.8.1.4). Catalysed by dihydrolipoyl dehydrogenase: dld.

[Other genes on the map]
- pdhx (121950798): dihydrolipoamide dehydrogenase-binding protein of pyruvate dehydrogenase complex [K13997]
- bpnt2 (121951432): Golgi-resident PAP phosphatase [K15759; EC 3.1.3.7]

[Modules complete in this genome]
- C10-C20 isoprenoid biosynthesis, non-plant eukaryotes (M00367)
- C5 isoprenoid biosynthesis, mevalonate pathway (M00095)
